170187.11 (emmamglass/Bacterial_Pathogens_GENRE_Database): D-Alanine metabolism
Organism: Streptococcus pneumoniae TIGR4
3 reactions and 5 genes.
The model file names no subsystems; reactions are grouped by the subsystem or pathway that their identifiers have in BiGG, VMH, KEGG or MetaCyc, so a group may be only a fragment of its pathway.
Gene identifiers with a prefix, such as spn:SP_1698, appear to be sequence matches in KEGG and can belong to other species.

1. ALAR (rxn38030_c), EC 5.1.1.1
   L-Alanine ⇌ D-Alanine  (cytosol)
   Genes: spn:SP_1698 or ckp:ckrop_1741

2. D-Alanine:poly(ribitol phosphate) ligase (AMP-forming) (rxn06227_c), EC 6.1.1.13
   (Ribitol phosphate)n + ATP + D-Alanine ⇌ O-D-Alanyl-poly(ribitol phosphate) + PPi + AMP + H+  (cytosol)
   Genes: spn:SP_2174 or spn:SP_2176

3. ALAALAr (rxn38070_c), EC 6.3.2.4
   ATP + 2 D-Alanine → ADP + Phosphate + H+ + Ala-Ala  (cytosol)
   Genes: spn:SP_1671